Naphthalene degradation in Noviherbaspirillum massiliense JC206
Subsystem of 1095769.4 (emmamglass/ProbioticsAndWomensHealth), a genome-scale metabolic model of Noviherbaspirillum massiliense JC206. It holds 3 reactions and 13 genes.
The model file names no subsystems; reactions are grouped by the subsystem or pathway that their identifiers have in BiGG, VMH, KEGG or MetaCyc, so a group may be only a fragment of its pathway.
Identifiers like rpb:RPB_1148 are KEGG genes, often of other species, which seem to stand in for this genome's matching genes.

1. Alcohol:Nad+ Oxidoreductase (rxn31891_c), EC 1.1.1.1
   (2-Naphthyl)methanol + NAD ⇌ 2-Naphthaldehyde + NADH + H+  (cytosol)
   Genes: rpb:RPB_1148 or rpi:Rpic_0535 or bxe:Bxe_B2518 or nok:FAY22_07235 or ggh:GHH_c28510 or dhd:Dhaf_4212 or pact:CA264_20025 or trb:HB776_18375 or xom:XOO1325 or ctm:Cabther_A1652 or bcn:Bcen_4360 or trb:HB776_05105

2. 1-Hydroxymethylnaphthalene:Nad+ Oxidoreductase (rxn04726_c), EC 1.1.1.1
   1-Naphthalenemethanol + NAD ⇌ 1-Naphthaldehyde + NADH + H+  (cytosol)
   Genes: rpb:RPB_1148 or rpi:Rpic_0535 or bxe:Bxe_B2518 or nok:FAY22_07235 or ggh:GHH_c28510 or dhd:Dhaf_4212 or pact:CA264_20025 or trb:HB776_18375 or xom:XOO1325 or ctm:Cabther_A1652 or bcn:Bcen_4360 or trb:HB776_05105

3. 2-hydroxy-2H-chromene-2-carboxylate-(3E)-4-(2-hydroxyphenyl)-2-oxobut-3-enoate isomerase (rxn32002_c), EC 5.3.99.-, 5.99.1.4
   trans-O-Hydroxybenzylidenepyruvate → 2-Hydroxychromene-2-carboxylate  (cytosol)
   Genes: buq:AC233_10855